BL (cumbof/muODE): palmitate biosynthesis II (type II fatty acid synthase)
Organism: an organism or community that the file does not name
65 reactions and 5 genes.

1. Butanoate:CoA ligase (AMP-forming) (rxn00873_c0), EC 6.2.1.2, 6.2.1.3
   ATP + CoA + Butyrate → PPi + H+ + AMP + Butyryl-CoA  (cytosol)
   Genes: CP001095_1_1054 or CP001095_1_1631 or CP001095_1_425 or CP001095_1_607
   KEGG R01176; MetaNetX MNXR106852

2. Palmitate:CoA ligase (AMP-forming) (rxn00947_c0), EC 6.2.1.2, 6.2.1.3
   ATP + CoA + Palmitate → PPi + H+ + AMP + Palmitoyl-CoA  (cytosol)
   Genes: CP001095_1_1054 or CP001095_1_1631 or CP001095_1_425 or CP001095_1_607
   KEGG R01280; MetaNetX MNXR99153

3. FACOAL140(ISO) (rxn05247_c0), EC 6.2.1.2, 6.2.1.3
   ATP + CoA + fa1 → PPi + AMP + fa1coa  (cytosol)
   Genes: CP001095_1_1054 or CP001095_1_1631 or CP001095_1_425 or CP001095_1_607

4. FACOAL150(anteiso) (rxn05248_c0), EC 6.2.1.2, 6.2.1.3
   ATP + CoA + fa4 → PPi + AMP + fa4coa  (cytosol)
   Genes: CP001095_1_1054 or CP001095_1_1631 or CP001095_1_425 or CP001095_1_607

5. FACOAL150(ISO) (rxn05249_c0), EC 6.2.1.2, 6.2.1.3
   ATP + CoA + fa3 → PPi + AMP + fa3coa  (cytosol)
   Genes: CP001095_1_1054 or CP001095_1_1631 or CP001095_1_425 or CP001095_1_607

6. FACOAL160(ISO) (rxn05250_c0), EC 6.2.1.2, 6.2.1.3
   ATP + CoA + fa6 → PPi + AMP + fa6coa  (cytosol)
   Genes: CP001095_1_1054 or CP001095_1_1631 or CP001095_1_425 or CP001095_1_607

7. FACOAL170(anteiso) (rxn05251_c0), EC 6.2.1.2, 6.2.1.3
   ATP + CoA + fa12 → PPi + AMP + fa12coa  (cytosol)
   Genes: CP001095_1_1054 or CP001095_1_1631 or CP001095_1_425 or CP001095_1_607

8. FACOAL170(ISO) (rxn05252_c0), EC 6.2.1.2, 6.2.1.3
   ATP + CoA + fa11 → PPi + AMP + fa11coa  (cytosol)
   Genes: CP001095_1_1054 or CP001095_1_1631 or CP001095_1_425 or CP001095_1_607

9. Butyryl-[acyl-carrier protein]:malonyl-CoA C-acyltransferase(decarboxylating, oxoacyl- and enoyl-reducing) (rxn05322_c0), EC 2.3.1.85, 2.3.1.86
   H+ + NADH + But-2-enoyl-[acyl-carrier protein] → NAD + Butyryl-ACP  (cytosol)
   Genes: CP001095_1_1054 or CP001095_1_1631 or CP001095_1_2346 or CP001095_1_425 or CP001095_1_607
   KEGG R04429; MetaNetX MNXR108883

10. butyryl-[acyl-carrier protein]:malonyl-[acyl-carrier-protein] C-acyltransferase (decarboxylating) (rxn05346_c0), EC 2.3.1.85, 2.3.1.86
   H+ + Butyryl-ACP + Malonyl-acyl-carrierprotein- → CO2 + 3-Oxohexanoyl-[acp] + ACP  (cytosol)
   Genes: CP001095_1_1054 or CP001095_1_1631 or CP001095_1_425 or CP001095_1_607
   KEGG R04952; MetaNetX MNXR109245

11. (3R)-3-Hydroxyhexanoyl-[acyl-carrier-protein]:NADP+ oxidoreductase (rxn05337_c0), EC 2.3.1.85, 2.3.1.86
   NADP + D-3-Hydroxyhexanoyl-[acp] ⇌ H+ + NADPH + 3-Oxohexanoyl-[acp]  (cytosol)
   Genes: CP001095_1_1054 or CP001095_1_1631 or CP001095_1_2346 or CP001095_1_425 or CP001095_1_607
   KEGG R04953; MetaNetX MNXR94952

12. Dodecanoyl-[acyl-carrier protein]:malonyl-CoA C-acyltransferase(decarboxylating, oxoacyl- and enoyl-reducing) (rxn05324_c0), EC 2.3.1.85, 2.3.1.86
   H+ + NADH + (2E)-Dodecenoyl-[acp] → NAD + Dodecanoyl-ACP  (cytosol)
   Genes: CP001095_1_1054 or CP001095_1_1631 or CP001095_1_2346 or CP001095_1_425 or CP001095_1_607
   KEGG R04724; MetaNetX MNXR109080

13. dodecanoyl-[acyl-carrier-protein]:malonyl-[acyl-carrier-protein] C-acyltransferase (decarboxylating) (rxn05345_c0), EC 2.3.1.85, 2.3.1.86
   H+ + Dodecanoyl-ACP + Malonyl-acyl-carrierprotein- → CO2 + 3-oxotetradecanoyl-acp + ACP  (cytosol)
   Genes: CP001095_1_1054 or CP001095_1_1631 or CP001095_1_425 or CP001095_1_607
   KEGG R04726; MetaNetX MNXR109082

14. (3R)-3-Hydroxytetradecanoyl-[acyl-carrier-protein]:NADP+ oxidoreductase (rxn05342_c0), EC 2.3.1.85, 2.3.1.86
   NADP + HMA ⇌ H+ + NADPH + 3-oxotetradecanoyl-acp  (cytosol)
   Genes: CP001095_1_1054 or CP001095_1_1631 or CP001095_1_2346 or CP001095_1_425 or CP001095_1_607
   KEGG R04566; MetaNetX MNXR94944

15. Dodecanoyl-[acyl-carrier-protein] hydrolase (rxn06556_c0), EC 3.1.2.21
   H2O + Dodecanoyl-ACP → H+ + ACP + ddca  (cytosol)
   KEGG R04014; MetaNetX MNXR108591

16. acyl-coenzyme A ligase (rxn09452_c0), EC 6.2.1.2, 6.2.1.3
   ATP + CoA + ddca → PPi + H+ + AMP + Lauroyl-CoA  (cytosol)
   Genes: CP001095_1_1054 or CP001095_1_1631 or CP001095_1_425 or CP001095_1_607
   MetaNetX MNXR120051

17. (3R)-3-Hydroxybutanoyl-[acyl-carrier-protein] hydro-lyase (rxn05330_c0), EC 2.3.1.85, 2.3.1.86
   D-3-Hydroxyhexanoyl-[acp] ⇌ H2O + (2E)-Hexenoyl-[acp]  (cytosol)
   Genes: CP001095_1_1054 or CP001095_1_1631 or CP001095_1_2346 or CP001095_1_425 or CP001095_1_607
   KEGG R04954; MetaNetX MNXR94887

18. Hexanoyl-[acyl-carrier protein]:malonyl-CoA C-acyltransferase(decarboxylating, oxoacyl- and enoyl-reducing) (rxn05326_c0), EC 2.3.1.85, 2.3.1.86
   H+ + NADH + (2E)-Hexenoyl-[acp] → NAD + Hexanoyl-ACP  (cytosol)
   Genes: CP001095_1_1054 or CP001095_1_1631 or CP001095_1_2346 or CP001095_1_425 or CP001095_1_607
   KEGG R04955; MetaNetX MNXR109246

19. hexanoyl-[acyl-carrier protein]:malonyl-[acyl-carrier-protein] C-acyltransferase (decarboxylating) (rxn05350_c0), EC 2.3.1.85, 2.3.1.86
   H+ + Hexanoyl-ACP + Malonyl-acyl-carrierprotein- → CO2 + 3-oxooctanoyl-acp + ACP  (cytosol)
   Genes: CP001095_1_1054 or CP001095_1_1631 or CP001095_1_425 or CP001095_1_607
   KEGG R04957; MetaNetX MNXR109248

20. (3R)-3-Hydroxyoctanoyl-[acyl-carrier-protein]:NADP+ oxidoreductase (rxn05341_c0), EC 2.3.1.85, 2.3.1.86
   NADP + (R)-3-Hydroxyoctanoyl-[acyl-carrier protein] ⇌ H+ + NADPH + 3-oxooctanoyl-acp  (cytosol)
   Genes: CP001095_1_1054 or CP001095_1_1631 or CP001095_1_2346 or CP001095_1_425 or CP001095_1_607
   KEGG R04536; MetaNetX MNXR94953

21. (3R)-3-Hydroxypalmitoyl-[acyl-carrier-protein] hydro-lyase (rxn05332_c0), EC 2.3.1.85, 2.3.1.86
   R-3-hydroxypalmitoyl-acyl-carrierprotein- ⇌ H2O + (2E)-Hexadecenoyl-[acp]  (cytosol)
   Genes: CP001095_1_1054 or CP001095_1_1631 or CP001095_1_2346 or CP001095_1_425 or CP001095_1_607
   KEGG R04544; MetaNetX MNXR94881

22. Hexadecanoyl-[acyl-carrier protein]:malonyl-CoA C-acyltransferase(decarboxylating, oxoacyl- and enoyl-reducing) (rxn05328_c0), EC 2.3.1.85, 2.3.1.86
   H+ + NADH + (2E)-Hexadecenoyl-[acp] → NAD + hexadecanoyl-acp  (cytosol)
   Genes: CP001095_1_1054 or CP001095_1_1631 or CP001095_1_2346 or CP001095_1_425 or CP001095_1_607
   KEGG R04969; MetaNetX MNXR109258

23. (3R)-3-Hydroxybutanoyl-[acyl-carrier-protein] hydro-lyase (rxn05334_c0), EC 2.3.1.85, 2.3.1.86
   (R)-3-Hydroxyoctanoyl-[acyl-carrier protein] → H2O + (2E)-Octenoyl-[acp]  (cytosol)
   Genes: CP001095_1_1054 or CP001095_1_1631 or CP001095_1_2346 or CP001095_1_425 or CP001095_1_607
   KEGG R04537; MetaNetX MNXR94888

24. Octanoyl-[acyl-carrier protein]:malonyl-CoA C-acyltransferase(decarboxylating, oxoacyl- and enoyl-reducing) (rxn05325_c0), EC 2.3.1.85, 2.3.1.86
   H+ + NADH + (2E)-Octenoyl-[acp] → NAD + Octanoyl-ACP  (cytosol)
   Genes: CP001095_1_1054 or CP001095_1_1631 or CP001095_1_2346 or CP001095_1_425 or CP001095_1_607
   KEGG R04958; MetaNetX MNXR109249

25. Octanoyl-[acyl-carrier protein]:malonyl-[acyl-carrier-protein] C-acyltransferase (decarboxylating) (rxn05343_c0), EC 2.3.1.85, 2.3.1.86
   H+ + Octanoyl-ACP + Malonyl-acyl-carrierprotein- → CO2 + 3-oxodecanoyl-acp + ACP  (cytosol)
   Genes: CP001095_1_1054 or CP001095_1_1631 or CP001095_1_425 or CP001095_1_607
   KEGG R04960; MetaNetX MNXR109251

26. (3R)-3-Hydroxydecanoyl-[acyl-carrier-protein]:NADP+ oxidoreductase (rxn05338_c0), EC 2.3.1.85, 2.3.1.86
   H+ + NADPH + 3-oxodecanoyl-acp → NADP + (R)-3-Hydroxydecanoyl-[acyl-carrier protein]  (cytosol)
   Genes: CP001095_1_1054 or CP001095_1_1631 or CP001095_1_2346 or CP001095_1_425 or CP001095_1_607
   KEGG R04534; MetaNetX MNXR94941

27. (3R)-3-Hydroxybutanoyl-[acyl-carrier-protein] hydro-lyase (rxn05333_c0), EC 2.3.1.85, 2.3.1.86
   (R)-3-Hydroxydecanoyl-[acyl-carrier protein] ⇌ H2O + (2E)-Decenoyl-[acp]  (cytosol)
   Genes: CP001095_1_1054 or CP001095_1_1631 or CP001095_1_2346 or CP001095_1_425 or CP001095_1_607
   KEGG R04535; MetaNetX MNXR94876

28. Decanoyl-[acyl-carrier protein]:malonyl-CoA C-acyltransferase(decarboxylating, oxoacyl- and enoyl-reducing) (rxn05327_c0), EC 2.3.1.85, 2.3.1.86
   H+ + NADH + (2E)-Decenoyl-[acp] → NAD + Decanoyl-ACP  (cytosol)
   Genes: CP001095_1_1054 or CP001095_1_1631 or CP001095_1_2346 or CP001095_1_425 or CP001095_1_607
   KEGG R04961; MetaNetX MNXR109252

29. Decanoyl-[acyl-carrier protein]:malonyl-[acyl-carrier-protein] C-acyltransferase (decarboxylating) (rxn05348_c0), EC 2.3.1.85, 2.3.1.86
   H+ + Decanoyl-ACP + Malonyl-acyl-carrierprotein- → CO2 + 3-oxododecanoyl-acp + ACP  (cytosol)
   Genes: CP001095_1_1054 or CP001095_1_1631 or CP001095_1_425 or CP001095_1_607
   KEGG R04963; MetaNetX MNXR109254

30. (3R)-3-Hydroxydodecanoyl-[acyl-carrier-protein]:NADP+ oxidoreductase (rxn05340_c0), EC 2.3.1.85, 2.3.1.86
   NADP + D-3-Hydroxydodecanoyl-[acp] ⇌ H+ + NADPH + 3-oxododecanoyl-acp  (cytosol)
   Genes: CP001095_1_1054 or CP001095_1_1631 or CP001095_1_2346 or CP001095_1_425 or CP001095_1_607
   KEGG R04964; MetaNetX MNXR94942

31. fatty-acyl-ACP hydrolase (rxn08433_c0), EC 3.1.2.14
   H2O + Decanoyl-ACP → H+ + ACP + Decanoate  (cytosol)
   KEGG R08158; MetaNetX MNXR111735

32. fatty-acid--CoA ligase (decanoate), peroxisomal (rxn09453_c0), EC 6.2.1.2, 6.2.1.3
   ATP + CoA + Decanoate → PPi + H+ + AMP + Decanoyl-CoA  (cytosol)
   Genes: CP001095_1_1054 or CP001095_1_1631 or CP001095_1_425 or CP001095_1_607
   MetaNetX MNXR118203

33. fatty-acyl-ACP hydrolase (rxn08438_c0), EC 3.1.2.14
   H2O + Octanoyl-ACP → H+ + ACP + octanoate  (cytosol)
   KEGG R08157; MetaNetX MNXR111734

34. octanoyl-CoA ligase (rxn09444_c0), EC 6.2.1.2, 6.2.1.3
   ATP + CoA + octanoate → PPi + H+ + AMP + Octanoyl-CoA  (cytosol)
   Genes: CP001095_1_1054 or CP001095_1_1631 or CP001095_1_425 or CP001095_1_607
   MetaNetX MNXR99205

35. (3R)-3-Hydroxypalmitoyl-[acyl-carrier-protein] hydro-lyase (rxn05335_c0), EC 2.3.1.85, 2.3.1.86
   HMA ⇌ H2O + (2E)-Tetradecenoyl-[acp]  (cytosol)
   Genes: CP001095_1_1054 or CP001095_1_1631 or CP001095_1_2346 or CP001095_1_425 or CP001095_1_607
   KEGG R04568; MetaNetX MNXR94879

36. Tetradecanoyl-[acyl-carrier protein]:malonyl-CoA C-acyltransferase(decarboxylating, oxoacyl- and enoyl-reducing) (rxn05323_c0), EC 2.3.1.85, 2.3.1.86
   H+ + NADH + (2E)-Tetradecenoyl-[acp] → NAD + Myristoyl-ACP  (cytosol)
   Genes: CP001095_1_1054 or CP001095_1_1631 or CP001095_1_2346 or CP001095_1_425 or CP001095_1_607
   KEGG R04966; MetaNetX MNXR109255

37. Tetradecanoyl-[acyl-carrier protein]:malonyl-[acyl-carrier-protein] C-acyltransferase (decarboxylating) (rxn05344_c0), EC 2.3.1.85, 2.3.1.86
   H+ + Myristoyl-ACP + Malonyl-acyl-carrierprotein- → CO2 + 3-oxohexadecanoyl-acp + ACP  (cytosol)
   Genes: CP001095_1_1054 or CP001095_1_1631 or CP001095_1_425 or CP001095_1_607
   KEGG R04968; MetaNetX MNXR109257

38. (3R)-3-Hydroxypalmitoyl-[acyl-carrier-protein]:NADP+ oxidoreductase (rxn05336_c0), EC 2.3.1.85, 2.3.1.86
   NADP + R-3-hydroxypalmitoyl-acyl-carrierprotein- ⇌ H+ + NADPH + 3-oxohexadecanoyl-acp  (cytosol)
   Genes: CP001095_1_1054 or CP001095_1_1631 or CP001095_1_2346 or CP001095_1_425 or CP001095_1_607
   KEGG R04543; MetaNetX MNXR94946

39. fatty-acyl-ACP hydrolase (rxn08434_c0), EC 3.1.2.14
   H2O + Myristoyl-ACP → H+ + ACP + Myristic acid  (cytosol)
   KEGG R08159; MetaNetX MNXR111736

40. acyl-coenzyme A ligase (rxn05736_c0), EC 6.2.1.2, 6.2.1.3
   ATP + CoA + Myristic acid → PPi + H+ + AMP + Myristoyl-CoA  (cytosol)
   Genes: CP001095_1_1054 or CP001095_1_1631 or CP001095_1_425 or CP001095_1_607

41. (3R)-3-Hydroxybutanoyl-[acyl-carrier protein]:NADP+ oxidoreductase (rxn05339_c0), EC 2.3.1.85, 2.3.1.86
   NADP + (R)-3-Hydroxybutanoyl-[acyl-carrier protein] ⇌ H+ + NADPH + Acetoacetyl-ACP  (cytosol)
   Genes: CP001095_1_1054 or CP001095_1_1631 or CP001095_1_2346 or CP001095_1_425 or CP001095_1_607
   KEGG R04533; MetaNetX MNXR94951

42. Acyl-[acyl-carrier-protein]:malonyl-[acyl-carrier-protein] C-acyltransferase (decarboxylating) (rxn05347_c0), EC 2.3.1.85, 2.3.1.86
   H+ + Malonyl-acyl-carrierprotein- + Acetyl-ACP → CO2 + Acetoacetyl-ACP + ACP  (cytosol)
   Genes: CP001095_1_1054 or CP001095_1_1631 or CP001095_1_425 or CP001095_1_607
   KEGG R04355; MetaNetX MNXR100912

43. fatty-acid-CoA ligase (decanoate transport via vectoral Co-A coupling) (rxn08448_c0), EC 6.2.1.2, 6.2.1.3
   ATP [cytosol] + CoA [cytosol] + H+ [extracellular space] + Decanoate [extracellular space] → PPi [cytosol] + 2 H+ [cytosol] + AMP [cytosol] + Decanoyl-CoA [cytosol]
   Genes: CP001095_1_1054 or CP001095_1_1631 or CP001095_1_425 or CP001095_1_607

44. fatty-acid-CoA ligase (dodecanoate transport via vectoral Co-A coupling) (rxn08449_c0), EC 6.2.1.2, 6.2.1.3
   ATP [cytosol] + CoA [cytosol] + H+ [extracellular space] + ddca [extracellular space] → PPi [cytosol] + 2 H+ [cytosol] + AMP [cytosol] + Lauroyl-CoA [cytosol]
   Genes: CP001095_1_1054 or CP001095_1_1631 or CP001095_1_425 or CP001095_1_607

45. fatty-acid-CoA ligase (tetradecanoate transport via vectoral Co-A coupling) (rxn08450_c0), EC 6.2.1.2, 6.2.1.3
   ATP [cytosol] + CoA [cytosol] + H+ [extracellular space] + Myristic acid [extracellular space] → PPi [cytosol] + 2 H+ [cytosol] + AMP [cytosol] + Myristoyl-CoA [cytosol]
   Genes: CP001095_1_1054 or CP001095_1_1631 or CP001095_1_425 or CP001095_1_607

46. fatty-acid-CoA ligase (tetradecenoate transport via vectoral Co-A coupling) (rxn08451_c0), EC 6.2.1.2, 6.2.1.3
   ATP [cytosol] + CoA [cytosol] + H+ [extracellular space] + tetradecenoate [extracellular space] → PPi [cytosol] + H+ [cytosol] + AMP [cytosol] + Tetradecenoyl-CoA [cytosol]
   Genes: CP001095_1_1054 or CP001095_1_1631 or CP001095_1_425 or CP001095_1_607

47. fatty-acid-CoA ligase (hexadecanoate transport via vectoral Co-A coupling) (rxn08452_c0), EC 6.2.1.2, 6.2.1.3
   ATP [cytosol] + CoA [cytosol] + H+ [extracellular space] + Palmitate [extracellular space] → PPi [cytosol] + 2 H+ [cytosol] + AMP [cytosol] + Palmitoyl-CoA [cytosol]
   Genes: CP001095_1_1054 or CP001095_1_1631 or CP001095_1_425 or CP001095_1_607

48. fatty-acid-CoA ligase (hexadecenoate transport via vectoral Co-A coupling) (rxn08453_c0), EC 6.2.1.2, 6.2.1.3
   ATP [cytosol] + CoA [cytosol] + H+ [extracellular space] + hexadecenoate [extracellular space] → PPi [cytosol] + H+ [cytosol] + AMP [cytosol] + Hexadecenoyl-CoA [cytosol]
   Genes: CP001095_1_1054 or CP001095_1_1631 or CP001095_1_425 or CP001095_1_607

49. fatty-acid-CoA ligase (octadecanoate transport via vectoral Co-A coupling) (rxn08454_c0), EC 6.2.1.2, 6.2.1.3
   ATP [cytosol] + CoA [cytosol] + H+ [extracellular space] + ocdca [extracellular space] → PPi [cytosol] + 2 H+ [cytosol] + AMP [cytosol] + strcoa [cytosol]
   Genes: CP001095_1_1054 or CP001095_1_1631 or CP001095_1_425 or CP001095_1_607

50. fatty-acid-CoA ligase (octadecenoate transport via vectoral Co-A coupling) (rxn08455_c0), EC 6.2.1.2, 6.2.1.3
   ATP [cytosol] + CoA [cytosol] + H+ [extracellular space] + octadecenoate [extracellular space] → PPi [cytosol] + H+ [cytosol] + AMP [cytosol] + Octadecenoyl-CoA [cytosol]
   Genes: CP001095_1_1054 or CP001095_1_1631 or CP001095_1_425 or CP001095_1_607

51. fatty-acid-CoA ligase (hexanoate transport via vectoral Co-A coupling) (rxn08456_c0), EC 6.2.1.2, 6.2.1.3
   ATP [cytosol] + CoA [cytosol] + H+ [extracellular space] + Hexanoate [extracellular space] → PPi [cytosol] + 2 H+ [cytosol] + AMP [cytosol] + Hexanoyl-CoA [cytosol]
   Genes: CP001095_1_1054 or CP001095_1_1631 or CP001095_1_425 or CP001095_1_607

52. fatty-acid-CoA ligase (octanoate transport via vectoral Co-A coupling) (rxn08457_c0), EC 6.2.1.2, 6.2.1.3
   ATP [cytosol] + CoA [cytosol] + H+ [extracellular space] + octanoate [extracellular space] → PPi [cytosol] + 2 H+ [cytosol] + AMP [cytosol] + Octanoyl-CoA [cytosol]
   Genes: CP001095_1_1054 or CP001095_1_1631 or CP001095_1_425 or CP001095_1_607

53. fatty-acid--CoA ligase (octadecynoate) (rxn09447_c0), EC 6.2.1.2, 6.2.1.3
   ATP + CoA + octadecynoate → PPi + AMP + Octadecynoyl-CoA  (cytosol)
   Genes: CP001095_1_1054 or CP001095_1_1631 or CP001095_1_425 or CP001095_1_607

54. fatty-acyl-ACP hydrolase (rxn09456_c0), EC 3.1.2.14
   H2O + Octadecanoyl-ACP → H+ + ACP + ocdca  (cytosol)

55. acyl-coenzyme A ligase (rxn09449_c0), EC 6.2.1.2, 6.2.1.3
   ATP + CoA + ocdca → PPi + H+ + AMP + strcoa  (cytosol)
   Genes: CP001095_1_1054 or CP001095_1_1631 or CP001095_1_425 or CP001095_1_607
   MetaNetX MNXR99164

56. fatty-acid--CoA ligase (Iso-C16:1) (rxn10019_c0), EC 6.2.1.2, 6.2.1.3
   ATP + CoA + Fatty acid (Iso-C16:1) ⇌ PPi + H+ + AMP + Iso-C16:1 CoA  (cytosol)
   Genes: CP001095_1_1054 or CP001095_1_1631 or CP001095_1_425 or CP001095_1_607

57. fatty-acid--CoA ligase (anteiso-C17:1) (rxn10020_c0), EC 6.2.1.2, 6.2.1.3
   ATP + CoA + Fatty acid (Anteiso-C17:1) ⇌ PPi + H+ + AMP + Anteiso-C17:1 CoA  (cytosol)
   Genes: CP001095_1_1054 or CP001095_1_1631 or CP001095_1_425 or CP001095_1_607

58. fatty-acid--CoA ligase (Iso-C17:1) (rxn10021_c0), EC 6.2.1.2, 6.2.1.3
   ATP + CoA + Fatty acid (Iso-C17:1) ⇌ PPi + H+ + AMP + Iso-C17:1 CoA  (cytosol)
   Genes: CP001095_1_1054 or CP001095_1_1631 or CP001095_1_425 or CP001095_1_607

59. fatty-acid--CoA ligase (Iso-C14:0) (rxn10404_c0), EC 6.2.1.2, 6.2.1.3
   ATP + CoA + fa1 → PPi + AMP + Iso-C14:0 CoA  (cytosol)
   Genes: CP001095_1_1054 or CP001095_1_1631 or CP001095_1_425 or CP001095_1_607

60. fatty-acid--CoA ligase (anteiso-C15:0) (rxn10405_c0), EC 6.2.1.2, 6.2.1.3
   ATP + CoA + fa4 → PPi + AMP + Anteiso-C15:0 CoA  (cytosol)
   Genes: CP001095_1_1054 or CP001095_1_1631 or CP001095_1_425 or CP001095_1_607

61. fatty-acid--CoA ligase (Iso-C15:0) (rxn10406_c0), EC 6.2.1.2, 6.2.1.3
   ATP + CoA + fa3 → PPi + AMP + Iso-C15:0 CoA  (cytosol)
   Genes: CP001095_1_1054 or CP001095_1_1631 or CP001095_1_425 or CP001095_1_607

62. fatty-acid--CoA ligase (Iso-C16:0) (rxn10407_c0), EC 6.2.1.2, 6.2.1.3
   ATP + CoA + fa6 → PPi + AMP + Iso-C16:0 CoA  (cytosol)
   Genes: CP001095_1_1054 or CP001095_1_1631 or CP001095_1_425 or CP001095_1_607

63. fatty-acid--CoA ligase (Iso-C17:0) (rxn10409_c0), EC 6.2.1.2, 6.2.1.3
   ATP + CoA + fa11 → PPi + AMP + Iso-C17:0 CoA  (cytosol)
   Genes: CP001095_1_1054 or CP001095_1_1631 or CP001095_1_425 or CP001095_1_607

64. acyl coa transferase (c18:1(c9)) (rxn12282_c0), EC 6.2.1.2, 6.2.1.3
   ATP + CoA + Oleate → PPi + H+ + AMP + cis-octadec-9-enoyl-coa  (cytosol)
   Genes: CP001095_1_1054 or CP001095_1_1631 or CP001095_1_425 or CP001095_1_607
   MetaNetX MNXR122919

65. RXN-9548 (rxn34724_c0), EC 3.1.2.14
   H2O + Stearoyl-[acyl-carrier protein] → H+ + ACP + ocdca  (cytosol)

Genes: CP001095_1_1054, CP001095_1_1631, CP001095_1_425, CP001095_1_607, CP001095_1_2346